Carbapenem biosynthesis - Acinetobacter baumannii AB030
KEGG pathway abau00332
Organism: Acinetobacter baumannii AB030 (Prokaryotes > Bacteria > other Gammaproteobacteria > Acinetobacter)
Derived from the reference map by orthology, which does not show that the pathway is active here.
Class: Metabolism > Biosynthesis of other secondary metabolites

Reactions
* L-Glutamate => L-Glutamyl 5-phosphate. ATP + L-Glutamate <=> ADP + L-Glutamyl 5-phosphate (R00239, EC 2.7.2.11). Catalysed by glutamate 5-kinase: IX87_09150.
* L-Glutamyl 5-phosphate => L-Glutamate 5-semialdehyde. L-Glutamate 5-semialdehyde + Orthophosphate + NADP+ <=> L-Glutamyl 5-phosphate + NADPH + H+ (R03313, EC 1.2.1.41). Catalysed by glutamate-5-semialdehyde dehydrogenase: IX87_17050.
